One subsystem of C_beijerinckii_13821 (DriesClose/Validation-PaRMMoSaHN), a genome-scale metabolic model of an organism or community that the file does not name: 10 reactions and 10 genes.

- Glucose-1-phosphate <=> D-glucose-6-phosphate in the cytosol. alpha-D-Glucose 1-phosphate 1,6-phosphomutase (EC 5.4.2.2, 2.7.5.1), encoded by EGBHEG_18405.
- Ribose 1-phosphate <=> ribose-5-phosphate in the cytosol. D-Ribose 1,5-phosphomutase (EC 5.4.2.7, 2.7.5.6), encoded by EGBHEG_16090 or EGBHEG_18405.
- Glucose-1-phosphate + TTP <=> PPi + dTDPglucose in the cytosol. dTTP:alpha-D-glucose-1-phosphate thymidylyltransferase (EC 2.7.7.24), encoded by EGBHEG_04220 or EGBHEG_07315.
- dTDPglucose => H2O + dTDP-4-oxo-6-deoxy-D-glucose in the cytosol. dTDPglucose 4,6-hydro-lyase (EC 4.2.1.46), encoded by EGBHEG_04205 or EGBHEG_07325.
- dTDP-4-oxo-6-deoxy-D-glucose <=> dTDP-4-oxo-L-rhamnose in the cytosol. dTDP-4-dehydro-6-deoxy-D-glucose 3,5-epimerase (EC 5.1.3.13), encoded by EGBHEG_04215 or EGBHEG_07320.
- NADP + dTDP-rhamnose <=> H+ + NADPH + dTDP-4-oxo-L-rhamnose in the cytosol. dTDP-6-deoxy-L-mannose:NADP+ 4-oxidoreductase (EC 1.1.1.133), encoded by EGBHEG_04210 or EGBHEG_07335.
- alpha-D-Hexose 1-phosphate <=> alpha-D-Hexose 6-phosphate in the cytosol. alpha-D-Hexose 1-phosphate 1,6-phosphomutase (EC 5.4.2.2, 2.7.5.1), encoded by EGBHEG_18405.
- NADP + GDP-L-rhamnose <=> H+ + NADPH + GDP-4-oxo-L-rhamnose in the cytosol. dTDP-6-deoxy-L-mannose:NADP+ 4-oxidoreductase (EC 1.1.1.133), encoded by EGBHEG_04210 or EGBHEG_07335.
- Glucose-1-phosphate <=> beta-D-Glucose 6-phosphate in the cytosol. alpha-D-glucose 1,6-phosphomutase (EC 5.4.2.2, 2.7.5.1), encoded by EGBHEG_18405.
- Ribose 1-phosphate <=> alpha-D-Ribose 5-phosphate in the cytosol. D-Ribose 1,5-phosphomutase (EC 5.4.2.7, 2.7.5.6), encoded by EGBHEG_16090 or EGBHEG_18405.

Subsystem: dTDP-L-rhamnose biosynthesis